One subsystem of Tropheryma_whipplei_TW08/27_SEED_model (emmamglass/reconstructor), a genome-scale metabolic model of Tropheryma whipplei TW08/27: 13 reactions and 6 genes.
The model file names no subsystems; reactions are grouped by the subsystem or pathway that their identifiers have in BiGG, VMH, KEGG or MetaCyc, so a group may be only a fragment of its pathway.

- 2-Oxoglutarate + L-Tyrosine <=> L-Glutamate + p-hydroxyphenylpyruvate in the cytosol_0. L-Tyrosine:2-oxoglutarate aminotransferase (EC 2.6.1.1, 2.6.1.5, 2.6.1.57), encoded by fig|218496.4.peg.891.
- ATP + CoA + Succinylbenzoate <=> PPi + AMP + H+ + Succinylbenzoyl-CoA in the cytosol_0. O-Succinylbenzoate:CoA ligase (AMP-forming) (EC 6.2.1.26), encoded by fig|218496.4.peg.141.
- H+ + Succinylbenzoyl-CoA => H2O + 1,4-Dihydroxy-2-naphthoyl-CoA in the cytosol_0. 4 2 carboxyphenyl 4 oxobutanoyl CoA dehydratase cyclizing (EC 4.1.3.36), encoded by fig|218496.4.peg.140.
- Chorismate <=> Isochorismate in the cytosol_0. Chorismate hydroxymutase (EC 5.4.4.2, 5.4.99.6), encoded by fig|218496.4.peg.66 or fig|218496.4.peg.66 or fig|218496.4.peg.66.
- 2-Oxoglutarate + H+ + Isochorismate => CO2 + 2-Succinyl-5-enolpyruvyl-6-hydroxy-3-cyclohexene-1-carboxylate in the cytosol_0. 2 succinyl 5 enolpyruvyl 6 hydroxy 3 cyclohexene 1 carboxylate synthase (EC 2.2.1.9), encoded by fig|218496.4.peg.84.
- H2O + Succinylbenzoate <=> SHCHC in the cytosol_0. 1R 6R 6 hydroxy 2 succinylcyclohexa 2 4 diene 1 carboxylate hydrolyase 2 succinylbenzoate forming (EC 4.2.1.113), encoded by fig|218496.4.peg.911.
- 2-Octaprenyl-6-methoxy-1,4-benzoquinone + S-Adenosyl-L-methionine => 2-Octaprenyl-3-methyl-6-methoxy-1,4-benzoquinone + H+ + S-Adenosyl-homocysteine in the cytosol_0. rxn03397_c0 (EC 2.1.1.201), encoded by unknown gene.
- O2 + H+ + 2-Octaprenyl-3-methyl-6-methoxy-1,4-benzoquinone + NADPH => H2O + 2-Octaprenyl-3-methyl-5-hydroxy-6-methoxy-1,4-benzoquinone + NADP in the cytosol_0. 2 Octaprenyl 3 methyl 6 methoxy 1 4 benzoquinone NADPH2 oxygen oxidoreductase (EC 1.14.13.-), encoded by unknown gene.
- S-Adenosyl-L-methionine + 2-Octaprenyl-3-methyl-5-hydroxy-6-methoxy-1,4-benzoquinone => Ubiquinone-8 + S-Adenosyl-homocysteine + H+ in the cytosol_0. 3-demethylubiquinone-9 3-o-methyltransferase (EC 2.1.1.64), encoded by unknown gene.
- Chorismate => Pyruvate + 4-Hydroxybenzoate in the cytosol_0. chorismate pyruvate-lyase (4-hydroxybenzoate-forming) (EC 4.1.3.40), encoded by unknown gene.
- Farnesylfarnesylgeraniol + 4-Hydroxybenzoate => PPi + H+ + 3-Octaprenyl-4-hydroxybenzoate in the cytosol_0. all trans octaprenyl diphosphate 4 hydroxybenzoate 3 octaprenyltransferase (EC 2.5.1.-, 2.5.1.39), encoded by unknown gene.
- H+ + 3-Octaprenyl-4-hydroxybenzoate => CO2 + 2-Octaprenylphenol in the cytosol_0. 3 octaprenyl 4 hydroxybenzoate carboxy lyase (EC 4.1.1.-), encoded by unknown gene.
- S-Adenosyl-L-methionine + 2-Octaprenyl-6-hydroxyphenol => 2-Octaprenyl-6-methoxyphenol + H+ + S-Adenosyl-homocysteine in the cytosol_0. S adenosyl L methionine 3 all trans octaprenylbenzene 1 2 diol 2 O methyltransferase (EC 2.1.1.222), encoded by unknown gene.

Subsystem: Ubiquinone and other terpenoid-quinone biosynthesis